A KEGG organism pathway
Organism: Neisseria canis (Prokaryotes > Bacteria > Betaproteobacteria > Neisseria)
Genes are placed on KEGG's reference pathway by orthology. The organism may not use every step.

Reaction sequence 1:
Step 1: Pyruvate => (S)-2-Acetolactate. (S)-2-Acetolactate + CO2 <=> 2 Pyruvate (R00226, EC 2.2.1.6). Catalysed by acetolactate synthase I/II/III large subunit: ilvI (NCTC10296_01382); acetolactate synthase I/III small subunit: ilvH (NCTC10296_01383).
Step 2: (S)-2-Acetolactate <=> 3-Hydroxy-3-methyl-2-oxobutanoic acid (R05071, EC 1.1.1.86). Catalysed by ketol-acid reductoisomerase: ilvC (NCTC10296_01385).
Step 3: 3-Hydroxy-3-methyl-2-oxobutanoic acid => (R)-2,3-Dihydroxy-3-methylbutanoate. (R)-2,3-Dihydroxy-3-methylbutanoate + NADP+ <=> 3-Hydroxy-3-methyl-2-oxobutanoic acid + NADPH + H+ (R04440, EC 1.1.1.86). Catalysed by ketol-acid reductoisomerase: ilvC.
  Alternative to steps 2-3: (S)-2-Acetolactate => (R)-2,3-Dihydroxy-3-methylbutanoate. (R)-2,3-Dihydroxy-3-methylbutanoate + NADP+ <=> (S)-2-Acetolactate + NADPH + H+ (R04439, EC 1.1.1.86). Catalysed by ketol-acid reductoisomerase: ilvC.
Step 4: (R)-2,3-Dihydroxy-3-methylbutanoate => 3-Methyl-2-oxobutanoic acid. (R)-2,3-Dihydroxy-3-methylbutanoate <=> 3-Methyl-2-oxobutanoic acid + H2O (R04441, EC 4.2.1.9). Catalysed by dihydroxy-acid dehydratase: ilvD_2 (NCTC10296_01686).
Step 5: 3-Methyl-2-oxobutanoic acid <=> L-Valine. L-Valine + 2-Oxoglutarate <=> 3-Methyl-2-oxobutanoic acid + L-Glutamate (R01214, EC 2.6.1.42). Catalysed by branched-chain amino acid aminotransferase: ilvE (NCTC10296_01089).
Step 6: New starting compound: 2-Oxobutanoate => (S)-2-Aceto-2-hydroxybutanoate. Pyruvate + 2-Oxobutanoate <=> (S)-2-Aceto-2-hydroxybutanoate + CO2 (R08648, EC 2.2.1.6). Catalysed by acetolactate synthase I/II/III large subunit: ilvI; acetolactate synthase I/III small subunit: ilvH.
Step 7: (S)-2-Aceto-2-hydroxybutanoate <=> (R)-3-Hydroxy-3-methyl-2-oxopentanoate (R05069, EC 1.1.1.86). Catalysed by ketol-acid reductoisomerase: ilvC.
Step 8: (R)-3-Hydroxy-3-methyl-2-oxopentanoate => (R)-2,3-Dihydroxy-3-methylpentanoate. (R)-2,3-Dihydroxy-3-methylpentanoate + NADP+ <=> (R)-3-Hydroxy-3-methyl-2-oxopentanoate + NADPH + H+ (R05068, EC 1.1.1.86). Catalysed by ketol-acid reductoisomerase: ilvC.
Step 9: (R)-2,3-Dihydroxy-3-methylpentanoate => (S)-3-Methyl-2-oxopentanoic acid. (R)-2,3-Dihydroxy-3-methylpentanoate <=> (S)-3-Methyl-2-oxopentanoic acid + H2O (R05070, EC 4.2.1.9). Catalysed by dihydroxy-acid dehydratase: ilvD_2.
Step 10: (S)-3-Methyl-2-oxopentanoic acid <=> L-Isoleucine. L-Isoleucine + 2-Oxoglutarate <=> (S)-3-Methyl-2-oxopentanoic acid + L-Glutamate (R02199, EC 2.6.1.42). Catalysed by branched-chain amino acid aminotransferase: ilvE.

Reaction sequence 2:
Step 1: L-Aspartate => 4-Phospho-L-aspartate. ATP + L-Aspartate <=> ADP + 4-Phospho-L-aspartate (R00480, EC 2.7.2.4). Catalysed by aspartate kinase: lysC (NCTC10296_01441).
Step 2: 4-Phospho-L-aspartate => L-Aspartate 4-semialdehyde. L-Aspartate 4-semialdehyde + Orthophosphate + NADP+ <=> 4-Phospho-L-aspartate + NADPH + H+ (R02291, EC 1.2.1.11). Catalysed by aspartate-semialdehyde dehydrogenase: asd (NCTC10296_00191).
Step 3: L-Aspartate 4-semialdehyde => (2S,4S)-4-Hydroxy-2,3,4,5-tetrahydrodipicolinate. L-Aspartate 4-semialdehyde + Pyruvate <=> (2S,4S)-4-Hydroxy-2,3,4,5-tetrahydrodipicolinate + H2O (R10147, EC 4.3.3.7). Catalysed by 4-hydroxy-tetrahydrodipicolinate synthase: dapA_1 (NCTC10296_00380), dapA_2 (NCTC10296_02263).
Step 4: (2S,4S)-4-Hydroxy-2,3,4,5-tetrahydrodipicolinate => 2,3,4,5-Tetrahydrodipicolinate. 2,3,4,5-Tetrahydrodipicolinate + NAD+ + H2O <=> (2S,4S)-4-Hydroxy-2,3,4,5-tetrahydrodipicolinate + NADH + H+ (R04198, EC 1.17.1.8). Catalysed by 4-hydroxy-tetrahydrodipicolinate reductase: dapB (NCTC10296_00362). Alternatively: 2,3,4,5-Tetrahydrodipicolinate + NADP+ + H2O <=> (2S,4S)-4-Hydroxy-2,3,4,5-tetrahydrodipicolinate + NADPH + H+ (R04199, EC 1.17.1.8). Catalysed by 4-hydroxy-tetrahydrodipicolinate reductase: dapB.
Step 5: 2,3,4,5-Tetrahydrodipicolinate => N-Succinyl-2-L-amino-6-oxoheptanedioate. Succinyl-CoA + 2,3,4,5-Tetrahydrodipicolinate + H2O <=> CoA + N-Succinyl-2-L-amino-6-oxoheptanedioate (R04365, EC 2.3.1.117). Catalysed by 2,3,4,5-tetrahydropyridine-2,6-dicarboxylate N-succinyltransferase: dapD (NCTC10296_00366).
Step 6: N-Succinyl-2-L-amino-6-oxoheptanedioate => N-Succinyl-LL-2,6-diaminoheptanedioate. N-Succinyl-LL-2,6-diaminoheptanedioate + 2-Oxoglutarate <=> N-Succinyl-2-L-amino-6-oxoheptanedioate + L-Glutamate (R04475, EC 2.6.1.17). Catalysed by acetylornithine/N-succinyldiaminopimelate aminotransferase: argD (NCTC10296_02024); N-succinyldiaminopimelate aminotransferase: dapL (NCTC10296_01861).
Step 7: N-Succinyl-LL-2,6-diaminoheptanedioate => LL-2,6-Diaminoheptanedioate. N-Succinyl-LL-2,6-diaminoheptanedioate + H2O <=> Succinate + LL-2,6-Diaminoheptanedioate (R02734, EC 3.5.1.18). Catalysed by succinyl-diaminopimelate desuccinylase: dapE (NCTC10296_02060).
Step 8: LL-2,6-Diaminoheptanedioate <=> meso-2,6-Diaminoheptanedioate (R02735, EC 5.1.1.7). Catalysed by diaminopimelate epimerase: dapF (NCTC10296_01457).
Step 9: meso-2,6-Diaminoheptanedioate => L-Lysine. meso-2,6-Diaminoheptanedioate <=> L-Lysine + CO2 (R00451, EC 4.1.1.20). Catalysed by diaminopimelate decarboxylase: lysA (NCTC10296_00580).

Reaction sequence 3:
Step 1: Phosphoenolpyruvate + D-Erythrose 4-phosphate => 2-Dehydro-3-deoxy-D-arabino-heptonate 7-phosphate. Phosphoenolpyruvate + D-Erythrose 4-phosphate + H2O <=> 2-Dehydro-3-deoxy-D-arabino-heptonate 7-phosphate + Orthophosphate (R01826, EC 2.5.1.54). Catalysed by 3-deoxy-7-phosphoheptulonate synthase: aroG (NCTC10296_00522); 3-deoxy-7-phosphoheptulonate synthase: aroF (NCTC10296_01559).
Step 2: 2-Dehydro-3-deoxy-D-arabino-heptonate 7-phosphate => 3-Dehydroquinate. 2-Dehydro-3-deoxy-D-arabino-heptonate 7-phosphate <=> 3-Dehydroquinate + Orthophosphate (R03083, EC 4.2.3.4). Catalysed by 3-dehydroquinate synthase: aroB (NCTC10296_00078).
Step 3: 3-Dehydroquinate => 3-Dehydroshikimate. 3-Dehydroquinate <=> 3-Dehydroshikimate + H2O (R03084, EC 4.2.1.10). Catalysed by 3-dehydroquinate dehydratase II: aroQ (NCTC10296_01348).
Step 4: 3-Dehydroshikimate => Shikimate. Shikimate + NADP+ <=> 3-Dehydroshikimate + NADPH + H+ (R02413, EC 1.1.1.25). Catalysed by shikimate dehydrogenase: aroE (NCTC10296_00357).
Step 5: Shikimate => Shikimate 3-phosphate. ATP + Shikimate <=> ADP + Shikimate 3-phosphate (R02412, EC 2.7.1.71). Catalysed by shikimate kinase: aroK (NCTC10296_00079).
Step 6: Shikimate 3-phosphate => 5-O-(1-Carboxyvinyl)-3-phosphoshikimate. Phosphoenolpyruvate + Shikimate 3-phosphate <=> Orthophosphate + 5-O-(1-Carboxyvinyl)-3-phosphoshikimate (R03460, EC 2.5.1.19). Catalysed by 3-phosphoshikimate 1-carboxyvinyltransferase: aroA (NCTC10296_01722).
Step 7: 5-O-(1-Carboxyvinyl)-3-phosphoshikimate => Chorismate. 5-O-(1-Carboxyvinyl)-3-phosphoshikimate <=> Chorismate + Orthophosphate (R01714, EC 4.2.3.5). Catalysed by chorismate synthase: aroC (NCTC10296_01837).

Reaction sequence 4 (genes listed for only part of it):
Step 1: 5-Phospho-alpha-D-ribose 1-diphosphate => 1-(5-Phospho-D-ribosyl)-ATP. 1-(5-Phospho-D-ribosyl)-ATP + Diphosphate <=> ATP + 5-Phospho-alpha-D-ribose 1-diphosphate (R01071, EC 2.4.2.17). Catalysed by ATP phosphoribosyltransferase: hisG (NCTC10296_02091); ATP phosphoribosyltransferase regulatory subunit: hisZ (NCTC10296_01994).
Step 2: 1-(5-Phospho-D-ribosyl)-ATP => Phosphoribosyl-AMP. 1-(5-Phospho-D-ribosyl)-ATP + H2O <=> Phosphoribosyl-AMP + Diphosphate (R04035, EC 3.6.1.31). Catalysed by phosphoribosyl-ATP pyrophosphohydrolase: hisE (NCTC10296_00203).
Step 3: Phosphoribosyl-AMP => 5-(5-Phospho-D-ribosylaminoformimino)-1-(5-phosphoribosyl)-imidazole-4-carboxamide. Phosphoribosyl-AMP + H2O <=> 5-(5-Phospho-D-ribosylaminoformimino)-1-(5-phosphoribosyl)-imidazole-4-carboxamide (R04037, EC 3.5.4.19). Catalysed by phosphoribosyl-AMP cyclohydrolase: hisI (NCTC10296_00204).
Step 4: 5-(5-Phospho-D-ribosylaminoformimino)-1-(5-phosphoribosyl)-imidazole-4-carboxamide <=> N-(5'-Phospho-D-1'-ribulosylformimino)-5-amino-1-(5''-phospho-D-ribosyl)-4-imidazolecarboxamide (R04640, EC 5.3.1.16). Catalysed by phosphoribosylformimino-5-aminoimidazole carboxamide ribotide isomerase: hisA (NCTC10296_00060).
Step 5: N-(5'-Phospho-D-1'-ribulosylformimino)-5-amino-1-(5''-phospho-D-ribosyl)-4-imidazolecarboxamide => D-erythro-1-(Imidazol-4-yl)glycerol 3-phosphate. N-(5'-Phospho-D-1'-ribulosylformimino)-5-amino-1-(5''-phospho-D-ribosyl)-4-imidazolecarboxamide + L-Glutamine <=> D-erythro-1-(Imidazol-4-yl)glycerol 3-phosphate + 1-(5'-Phosphoribosyl)-5-amino-4-imidazolecarboxamide + L-Glutamate (R04558, EC 4.3.2.10). Catalysed by imidazole glycerol-phosphate synthase subunit HisF: hisF (NCTC10296_00058); imidazole glycerol-phosphate synthase subunit HisH: hisH (NCTC10296_00061).
Step 6: D-erythro-1-(Imidazol-4-yl)glycerol 3-phosphate => 3-(Imidazol-4-yl)-2-oxopropyl phosphate. D-erythro-1-(Imidazol-4-yl)glycerol 3-phosphate <=> 3-(Imidazol-4-yl)-2-oxopropyl phosphate + H2O (R03457, EC 4.2.1.19). Catalysed by imidazoleglycerol-phosphate dehydratase: hisB (NCTC10296_00062).
Step 7: 3-(Imidazol-4-yl)-2-oxopropyl phosphate => L-Histidinol phosphate. L-Histidinol phosphate + 2-Oxoglutarate <=> 3-(Imidazol-4-yl)-2-oxopropyl phosphate + L-Glutamate (R03243, EC 2.6.1.9). Catalysed by histidinol-phosphate aminotransferase: hisC (NCTC10296_00063).
Step 8: L-Histidinol phosphate => L-Histidinol. Reaction R03013. No gene is listed for this step.
Step 9: L-Histidinol => L-Histidinal. L-Histidinol + NAD+ <=> L-Histidinal + NADH + H+ (R03012, EC 1.1.1.23). Catalysed by histidinol dehydrogenase: hisD (NCTC10296_02093).
Step 10: L-Histidinal => L-Histidine. L-Histidinal + H2O + NAD+ <=> L-Histidine + NADH + H+ (R01163, EC 1.1.1.23). Catalysed by histidinol dehydrogenase: hisD.

Reaction sequence 5:
Step 1: Chorismate => Anthranilate. Chorismate + Ammonia <=> Anthranilate + Pyruvate + H2O (R00985, EC 4.1.3.27). Catalysed by anthranilate synthase component I: trpE (NCTC10296_01404); anthranilate synthase component II: trpG (NCTC10296_02002). Alternatively: Chorismate + L-Glutamine <=> Anthranilate + Pyruvate + L-Glutamate (R00986, EC 4.1.3.27). Catalysed by anthranilate synthase component I: trpE; anthranilate synthase component II: trpG.
Step 2: Anthranilate => N-(5-Phospho-D-ribosyl)anthranilate. N-(5-Phospho-D-ribosyl)anthranilate + Diphosphate <=> Anthranilate + 5-Phospho-alpha-D-ribose 1-diphosphate (R01073, EC 2.4.2.18). Catalysed by anthranilate phosphoribosyltransferase: trpD (NCTC10296_02003).
Step 3: N-(5-Phospho-D-ribosyl)anthranilate <=> 1-(2-Carboxyphenylamino)-1-deoxy-D-ribulose 5-phosphate (R03509, EC 5.3.1.24). Catalysed by phosphoribosylanthranilate isomerase: trpF (NCTC10296_01177).
Step 4: 1-(2-Carboxyphenylamino)-1-deoxy-D-ribulose 5-phosphate => Indoleglycerol phosphate. 1-(2-Carboxyphenylamino)-1-deoxy-D-ribulose 5-phosphate <=> Indoleglycerol phosphate + CO2 + H2O (R03508, EC 4.1.1.48). Catalysed by indole-3-glycerol phosphate synthase: trpC (NCTC10296_00086).
Step 5: Indoleglycerol phosphate => L-Tryptophan. L-Serine + Indoleglycerol phosphate <=> L-Tryptophan + D-Glyceraldehyde 3-phosphate + H2O (R02722, EC 4.2.1.20). Catalysed by tryptophan synthase alpha chain: trpA (NCTC10296_00297); tryptophan synthase beta chain: trpB_1 (NCTC10296_01179), trpB_2 (NCTC10296_01445).

Reaction sequence 6:
Step 1: L-Glutamate => N-Acetyl-L-glutamate. Acetyl-CoA + L-Glutamate <=> CoA + N-Acetyl-L-glutamate (R00259, EC 2.3.1.1). Catalysed by glutamate N-acetyltransferase / amino-acid N-acetyltransferase: argJ (NCTC10296_00984); amino-acid N-acetyltransferase: argA (NCTC10296_02332).
Step 2: N-Acetyl-L-glutamate => N-Acetyl-L-glutamate 5-phosphate. ATP + N-Acetyl-L-glutamate <=> ADP + N-Acetyl-L-glutamate 5-phosphate (R02649, EC 2.7.2.8). Catalysed by acetylglutamate kinase: argB (NCTC10296_01637).
Step 3: N-Acetyl-L-glutamate 5-phosphate => N-Acetyl-L-glutamate 5-semialdehyde. N-Acetyl-L-glutamate 5-semialdehyde + Orthophosphate + NADP+ <=> N-Acetyl-L-glutamate 5-phosphate + NADPH + H+ (R03443, EC 1.2.1.38). Catalysed by N-acetyl-gamma-glutamyl-phosphate reductase: argC (NCTC10296_02166).
Step 4: N-Acetyl-L-glutamate 5-semialdehyde => N-Acetylornithine. N-Acetylornithine + 2-Oxoglutarate <=> N-Acetyl-L-glutamate 5-semialdehyde + L-Glutamate (R02283, EC 2.6.1.11). Catalysed by acetylornithine/N-succinyldiaminopimelate aminotransferase: argD.
Step 5: N-Acetylornithine => L-Ornithine. N-Acetylornithine + H2O <=> Acetate + L-Ornithine (R00669, EC 3.5.1.16). Catalysed by acetylornithine deacetylase: argE (NCTC10296_00777). Alternatively: N-Acetylornithine + L-Glutamate <=> L-Ornithine + N-Acetyl-L-glutamate (R02282, EC 2.3.1.35). Catalysed by glutamate N-acetyltransferase / amino-acid N-acetyltransferase: argJ.

Reaction sequence 7:
Step 1: Glycerone phosphate <=> D-Glyceraldehyde 3-phosphate. D-Glyceraldehyde 3-phosphate <=> Glycerone phosphate (R01015, EC 5.3.1.1). Catalysed by triosephosphate isomerase (TIM): tpiA (NCTC10296_01155).
Step 2: D-Glyceraldehyde 3-phosphate <=> 3-Phospho-D-glyceroyl phosphate. D-Glyceraldehyde 3-phosphate + Orthophosphate + NAD+ <=> 3-Phospho-D-glyceroyl phosphate + NADH + H+ (R01061, EC 1.2.1.12). Catalysed by glyceraldehyde 3-phosphate dehydrogenase (phosphorylating): gap_1 (NCTC10296_00666), gap_2 (NCTC10296_01299).
Step 3: 3-Phospho-D-glyceroyl phosphate <=> 3-Phospho-D-glycerate. ATP + 3-Phospho-D-glycerate <=> ADP + 3-Phospho-D-glyceroyl phosphate (R01512, EC 2.7.2.3). Catalysed by phosphoglycerate kinase: pgk (NCTC10296_00465).
Step 4: 3-Phospho-D-glycerate <=> 2-Phospho-D-glycerate. 2-Phospho-D-glycerate <=> 3-Phospho-D-glycerate (R01518, EC 5.4.2.11). Catalysed by 2,3-bisphosphoglycerate-dependent phosphoglycerate mutase: gpmA_1 (NCTC10296_00664).
Step 5: 2-Phospho-D-glycerate <=> Phosphoenolpyruvate. 2-Phospho-D-glycerate <=> Phosphoenolpyruvate + H2O (R00658, EC 4.2.1.11). Catalysed by enolase 1/2/3: eno (NCTC10296_01244).
Step 6: Phosphoenolpyruvate => Pyruvate. ATP + Pyruvate <=> ADP + Phosphoenolpyruvate (R00200, EC 2.7.1.40). Catalysed by pyruvate kinase: pykA (NCTC10296_00775).

Reaction sequence 8:
Step 1: L-Aspartate => 4-Phospho-L-aspartate. Reaction R00480 (lysC), as in step 1 of reaction sequence 2.
Step 2: 4-Phospho-L-aspartate => L-Aspartate 4-semialdehyde. Reaction R02291 (asd), as in step 2 of reaction sequence 2.
Step 3: L-Aspartate 4-semialdehyde => L-Homoserine. L-Homoserine + NAD+ <=> L-Aspartate 4-semialdehyde + NADH + H+ (R01773, EC 1.1.1.3). Catalysed by homoserine dehydrogenase: hom (NCTC10296_01237). Alternatively: L-Homoserine + NADP+ <=> L-Aspartate 4-semialdehyde + NADPH + H+ (R01775, EC 1.1.1.3). Catalysed by homoserine dehydrogenase: hom.
Step 4: L-Homoserine => O-Phospho-L-homoserine. ATP + L-Homoserine <=> ADP + O-Phospho-L-homoserine (R01771, EC 2.7.1.39). Catalysed by homoserine kinase type II: thrB (NCTC10296_00461).
Step 5: O-Phospho-L-homoserine => L-Threonine. O-Phospho-L-homoserine + H2O <=> L-Threonine + Orthophosphate (R01466, EC 4.2.3.1). Catalysed by threonine synthase: thrC (NCTC10296_01886).

Reaction sequence 9:
Step 1: D-Fructose 6-phosphate + D-Glyceraldehyde 3-phosphate <=> D-Erythrose 4-phosphate + D-Xylulose 5-phosphate (R01067, EC 2.2.1.1). Catalysed by transketolase: tktA (NCTC10296_02131).
Step 2: D-Erythrose 4-phosphate + D-Fructose 6-phosphate <=> Sedoheptulose 7-phosphate + D-Glyceraldehyde 3-phosphate. Sedoheptulose 7-phosphate + D-Glyceraldehyde 3-phosphate <=> D-Erythrose 4-phosphate + D-Fructose 6-phosphate (R08575, EC 2.2.1.2). Catalysed by transaldolase: tal (NCTC10296_00280).
Step 3: Sedoheptulose 7-phosphate + D-Glyceraldehyde 3-phosphate <=> D-Ribose 5-phosphate + D-Xylulose 5-phosphate (R01641, EC 2.2.1.1). Catalysed by transketolase: tktA.
Step 4: D-Xylulose 5-phosphate <=> D-Ribulose 5-phosphate. D-Ribulose 5-phosphate <=> D-Xylulose 5-phosphate (R01529, EC 5.1.3.1). Catalysed by ribulose-phosphate 3-epimerase: rpe (NCTC10296_02125).
Step 5: D-Ribulose 5-phosphate <=> D-Ribose 5-phosphate. D-Ribose 5-phosphate <=> D-Ribulose 5-phosphate (R01056, EC 5.3.1.6). Catalysed by ribose 5-phosphate isomerase A: rpiA (NCTC10296_00015).

Reaction sequence 10:
Step 1: Chorismate <=> Prephenate (R01715, EC 5.4.99.5). Catalysed by chorismate mutase / prephenate dehydratase: pheA (NCTC10296_02135).
Step 2: Prephenate => Phenylpyruvate. Prephenate <=> Phenylpyruvate + H2O + CO2 (R01373, EC 4.2.1.51). Catalysed by chorismate mutase / prephenate dehydratase: pheA.
Step 3: Phenylpyruvate => L-Phenylalanine. L-Phenylalanine + 2-Oxoglutarate <=> Phenylpyruvate + L-Glutamate (R00694, EC 2.6.1.1, 2.6.1.57, 2.6.1.9). Catalysed by aspartate aminotransferase: aspC (NCTC10296_02106); histidinol-phosphate aminotransferase: hisC; aromatic-amino-acid transaminase: tyrB (NCTC10296_01226).

Reaction sequence 11:
Step 1: Chorismate => Prephenate. Reaction R01715 (pheA), as in step 1 of reaction sequence 10.
Step 2: Prephenate => 3-(4-Hydroxyphenyl)pyruvate. Prephenate + NAD+ <=> 3-(4-Hydroxyphenyl)pyruvate + CO2 + NADH + H+ (R01728, EC 1.3.1.12). Catalysed by prephenate dehydrogenase: tyrC (NCTC10296_00192).
Step 3: 3-(4-Hydroxyphenyl)pyruvate => L-Tyrosine. L-Tyrosine + 2-Oxoglutarate <=> 3-(4-Hydroxyphenyl)pyruvate + L-Glutamate (R00734, EC 2.6.1.1, 2.6.1.57, 2.6.1.9). Catalysed by aspartate aminotransferase: aspC; histidinol-phosphate aminotransferase: hisC; aromatic-amino-acid transaminase: tyrB.

Reaction sequence 12:
Step 1: Oxaloacetate + Acetyl-CoA => Citrate. Citrate + CoA <=> Acetyl-CoA + H2O + Oxaloacetate (R00351, EC 2.3.3.1, 2.3.3.5). Catalysed by citrate synthase: gltA (NCTC10296_02245); 2-methylcitrate synthase: prpC (NCTC10296_00750).
Step 2: Citrate => Isocitrate. Citrate <=> cis-Aconitate + H2O (R01325, EC 4.2.1.3). Catalysed by aconitate hydratase 2 / 2-methylisocitrate dehydratase: acnB (NCTC10296_02110). Then: Isocitrate <=> cis-Aconitate + H2O (R01900, EC 4.2.1.3). Catalysed by aconitate hydratase 2 / 2-methylisocitrate dehydratase: acnB. Alternatively: Citrate <=> Isocitrate (R01324, EC 4.2.1.3). Catalysed by aconitate hydratase 2 / 2-methylisocitrate dehydratase: acnB.
Step 3: Isocitrate => 2-Oxoglutarate. Isocitrate + NADP+ <=> Oxalosuccinate + NADPH + H+ (R01899, EC 1.1.1.42). Catalysed by isocitrate dehydrogenase: icd (NCTC10296_01651). Then: Oxalosuccinate <=> 2-Oxoglutarate + CO2 (R00268, EC 1.1.1.42). Catalysed by isocitrate dehydrogenase: icd. Alternatively: Isocitrate + NADP+ <=> 2-Oxoglutarate + CO2 + NADPH + H+ (R00267, EC 1.1.1.42). Catalysed by isocitrate dehydrogenase: icd.

Reaction sequence 13:
Step 1: L-Glutamate => L-Glutamyl 5-phosphate. ATP + L-Glutamate <=> ADP + L-Glutamyl 5-phosphate (R00239, EC 2.7.2.11). Catalysed by glutamate 5-kinase: proB (NCTC10296_00958).
Step 2: L-Glutamyl 5-phosphate => L-Glutamate 5-semialdehyde. L-Glutamate 5-semialdehyde + Orthophosphate + NADP+ <=> L-Glutamyl 5-phosphate + NADPH + H+ (R03313, EC 1.2.1.41). Catalysed by glutamate-5-semialdehyde dehydrogenase: proA (NCTC10296_01312).
Step 3: L-Glutamate 5-semialdehyde => (S)-1-Pyrroline-5-carboxylate. L-Glutamate 5-semialdehyde <=> (S)-1-Pyrroline-5-carboxylate + H2O (R03314). Non-enzymatic.
Step 4: (S)-1-Pyrroline-5-carboxylate => L-Proline. L-Proline + NADP+ <=> (S)-1-Pyrroline-5-carboxylate + NADPH + H+ (R01251, EC 1.5.1.2). Catalysed by pyrroline-5-carboxylate reductase: proC (NCTC10296_00594).

Reaction sequence 14:
Step 1: Carbamoyl phosphate + L-Ornithine => L-Citrulline. Carbamoyl phosphate + L-Ornithine <=> Orthophosphate + L-Citrulline (R01398, EC 2.1.3.3). Catalysed by ornithine carbamoyltransferase: arcB (NCTC10296_01139).
Step 2: L-Citrulline + L-Aspartate => N-(L-Arginino)succinate. ATP + L-Citrulline + L-Aspartate <=> AMP + Diphosphate + N-(L-Arginino)succinate (R01954, EC 6.3.4.5). Catalysed by argininosuccinate synthase: argG (NCTC10296_00264).
Step 3: N-(L-Arginino)succinate => L-Arginine + Fumarate. N-(L-Arginino)succinate <=> Fumarate + L-Arginine (R01086, EC 4.3.2.1). Catalysed by argininosuccinate lyase: argH (NCTC10296_02236).

Reaction sequence 15:
Step 1: L-Serine => O-Acetyl-L-serine. L-Serine + Acetyl-CoA <=> O-Acetyl-L-serine + CoA (R00586, EC 2.3.1.30). Catalysed by serine O-acetyltransferase: cysE_1 (NCTC10296_02061), cysE_2 (NCTC10296_02402).
Step 2: O-Acetyl-L-serine + Hydrogen sulfide => L-Cysteine. O-Acetyl-L-serine + Hydrogen sulfide <=> L-Cysteine + Acetate (R00897, EC 2.5.1.47). Catalysed by cysteine synthase: cysK (NCTC10296_01459).

Reaction sequence 16 (genes listed for only part of it):
Step 1: L-Aspartate => 4-Phospho-L-aspartate. Reaction R00480 (lysC), as in step 1 of reaction sequence 2.
Step 2: 4-Phospho-L-aspartate => L-Aspartate 4-semialdehyde. Reaction R02291 (asd), as in step 2 of reaction sequence 2.
Step 3: L-Aspartate 4-semialdehyde => L-Homoserine. Reaction R01773 (hom), as in step 3 of reaction sequence 8. Alternatively: Reaction R01775 (hom), as in step 3 of reaction sequence 8.
Step 4: L-Homoserine => O-Succinyl-L-homoserine. Succinyl-CoA + L-Homoserine <=> CoA + O-Succinyl-L-homoserine (R01777, EC 2.3.1.46). Catalysed by homoserine O-acetyltransferase/O-succinyltransferase: metX (NCTC10296_01899).
Step 5: O-Succinyl-L-homoserine => L-Cystathionine. Reaction R03260. No gene is listed for this step.
Step 6: From the product of step 3: L-Homoserine => O-Phospho-L-homoserine. Reaction R01771 (thrB), as in step 4 of reaction sequence 8.
Step 7: O-Phospho-L-homoserine => L-Cystathionine. Reaction R13363. No gene is listed for this step.
Step 8: L-Cystathionine => L-Homocysteine. Reaction R01286. No gene is listed for this step.
Step 9: L-Homocysteine => L-Methionine. 5-Methyltetrahydropteroyltri-L-glutamate + L-Homocysteine <=> Tetrahydropteroyltri-L-glutamate + L-Methionine (R04405, EC 2.1.1.14). Catalysed by 5-methyltetrahydropteroyltriglutamate--homocysteine methyltransferase: metE (NCTC10296_00375).

Reaction sequence 17 (genes listed for only part of it):
Step 1: Pyruvate => (R)-2-Methylmalate. Reaction R07399. No gene is listed for this step.
Step 2: (R)-2-Methylmalate => 2-Methylmaleate. (R)-2-Methylmalate <=> 2-Methylmaleate + H2O (R03896, EC 4.2.1.35). Catalysed by 3-isopropylmalate/(R)-2-methylmalate dehydratase large subunit: leuC (NCTC10296_01716); 3-isopropylmalate/(R)-2-methylmalate dehydratase small subunit: leuD1 (NCTC10296_01714).
Step 3: 2-Methylmaleate => D-erythro-3-Methylmalate. 2-Methylmaleate + H2O <=> D-erythro-3-Methylmalate (R03898, EC 4.2.1.35). Catalysed by 3-isopropylmalate/(R)-2-methylmalate dehydratase large subunit: leuC; 3-isopropylmalate/(R)-2-methylmalate dehydratase small subunit: leuD1.
Step 4: D-erythro-3-Methylmalate => 2-Oxobutanoate. 2-Oxobutanoate + CO2 + NADH + H+ <=> D-erythro-3-Methylmalate + NAD+ (R00994, EC 1.1.1.85). Catalysed by 3-isopropylmalate dehydrogenase: leuB (NCTC10296_01713).

Reaction sequence 18 (genes listed for only part of it):
Step 1: L-Methionine => S-Adenosyl-L-methionine. Orthophosphate + Diphosphate + S-Adenosyl-L-methionine <=> ATP + L-Methionine + H2O (R00177, EC 2.5.1.6). Catalysed by S-adenosylmethionine synthetase: metK (NCTC10296_00121).
Step 2: S-Adenosyl-L-methionine => S-Adenosyl-L-homocysteine. Reaction R10404. No gene is listed for this step.
Step 3: S-Adenosyl-L-homocysteine => S-Ribosyl-L-homocysteine. S-Adenosyl-L-homocysteine + H2O <=> S-Ribosyl-L-homocysteine + Adenine (R00194, EC 3.2.2.9). Catalysed by adenosylhomocysteine nucleosidase: mtnN (NCTC10296_01639).
Step 4: S-Ribosyl-L-homocysteine => L-Homocysteine. S-Ribosyl-L-homocysteine <=> (S)-4,5-Dihydroxypentane-2,3-dione + L-Homocysteine (R01291, EC 4.4.1.21). Catalysed by S-ribosylhomocysteine lyase: luxS (NCTC10296_01015).
Step 5: L-Homocysteine => L-Cystathionine. Reaction R10305. No gene is listed for this step.
Step 6: L-Cystathionine => L-Cysteine. Reaction R01001. No gene is listed for this step.

Reaction sequence 19 (genes listed for only part of it):
Step 1: 3-Phospho-D-glycerate <=> 3-Phosphonooxypyruvate. Reaction R01513. No gene is listed for this step.
Step 2: 3-Phosphonooxypyruvate <=> O-Phospho-L-serine. O-Phospho-L-serine + 2-Oxoglutarate <=> 3-Phosphonooxypyruvate + L-Glutamate (R04173, EC 2.6.1.52). Catalysed by phosphoserine aminotransferase: serC (NCTC10296_01340).
Step 3: O-Phospho-L-serine => L-Serine. O-Phospho-L-serine + H2O <=> L-Serine + Orthophosphate (R00582, EC 3.1.3.3). Catalysed by phosphoserine phosphatase: serB (NCTC10296_01305).

Further reactions:
  N-Acetyl-L-citrulline => L-Citrulline. N-Acetyl-L-citrulline + H2O <=> Acetate + L-Citrulline (R09107, EC 3.5.1.16). Catalysed by acetylornithine deacetylase: argE.
  L-Threonine => 2-Oxobutanoate. L-Threonine <=> 2-Oxobutanoate + Ammonia (R00996, EC 4.3.1.19). Catalysed by threonine dehydratase: ilvA (NCTC10296_02147).
  D-Fructose 1,6-bisphosphate <=> D-Glyceraldehyde 3-phosphate. D-Fructose 1,6-bisphosphate <=> Glycerone phosphate + D-Glyceraldehyde 3-phosphate (R01068, EC 4.1.2.13). Catalysed by fructose-bisphosphate aldolase, class II: fda (NCTC10296_00432).
  Prephenate => L-Arogenate. Oxaloacetate + L-Arogenate <=> L-Aspartate + Prephenate (R01731, EC 2.6.1.57). Catalysed by aromatic-amino-acid transaminase: tyrB.
  L-Arogenate => L-Phenylalanine. L-Arogenate <=> L-Phenylalanine + H2O + CO2 (R00691, EC 4.2.1.51). Catalysed by chorismate mutase / prephenate dehydratase: pheA.
  D-Ribose 5-phosphate => 5-Phospho-alpha-D-ribose 1-diphosphate. ATP + D-Ribose 5-phosphate <=> AMP + 5-Phospho-alpha-D-ribose 1-diphosphate (R01049, EC 2.7.6.1). Catalysed by ribose-phosphate pyrophosphokinase: prs (NCTC10296_00256).
  3-Methyl-2-oxobutanoic acid => alpha-Isopropylmalate. alpha-Isopropylmalate + CoA <=> Acetyl-CoA + 3-Methyl-2-oxobutanoic acid + H2O (R01213, EC 2.3.3.13). Catalysed by 2-isopropylmalate synthase: leuA (NCTC10296_01192).
  alpha-Isopropylmalate => (2R,3S)-3-Isopropylmalate. (2R,3S)-3-Isopropylmalate <=> alpha-Isopropylmalate (R10170, EC 4.2.1.33). Catalysed by 3-isopropylmalate/(R)-2-methylmalate dehydratase large subunit: leuC; 3-isopropylmalate/(R)-2-methylmalate dehydratase small subunit: leuD1.
  (2R,3S)-3-Isopropylmalate => 4-Methyl-2-oxopentanoate. (2R,3S)-3-Isopropylmalate + NAD+ <=> 4-Methyl-2-oxopentanoate + CO2 + NADH + H+ (R10052, EC 1.1.1.85). Catalysed by 3-isopropylmalate dehydrogenase: leuB.
  L-Aspartate <=> Oxaloacetate. L-Aspartate + 2-Oxoglutarate <=> Oxaloacetate + L-Glutamate (R00355, EC 2.6.1.1). Catalysed by aspartate aminotransferase: aspC.
  L-Glutamate => L-Glutamine. ATP + L-Glutamate + Ammonia <=> ADP + Orthophosphate + L-Glutamine (R00253, EC 6.3.1.2). Catalysed by glutamine synthetase: glnA (NCTC10296_00356).
  L-Threonine <=> Glycine. L-Threonine <=> Glycine + Acetaldehyde (R00751, EC 4.1.2.48). Catalysed by threonine aldolase: ltaE (NCTC10296_00679).
  Glycine <=> L-Serine. 5,10-Methylenetetrahydrofolate + Glycine + H2O <=> Tetrahydrofolate + L-Serine (R00945, EC 2.1.2.1). Catalysed by glycine hydroxymethyltransferase: glyA (NCTC10296_01838).
  L-Serine => Pyruvate. L-Serine <=> Pyruvate + Ammonia (R00220, EC 4.3.1.19). Catalysed by threonine dehydratase: ilvA.
  2-Oxoglutarate <=> L-Glutamate. L-Alanine + 2-Oxoglutarate <=> Pyruvate + L-Glutamate (R00258, EC 2.6.1.2). Catalysed by alanine-synthesizing transaminase: NCTC10296_01048.
  (S)-1-Pyrroline-5-carboxylate => L-Proline. L-Proline + NAD+ <=> (S)-1-Pyrroline-5-carboxylate + NADH + H+ (R01248, EC 1.5.1.2). Catalysed by pyrroline-5-carboxylate reductase: proC.
  O-Phospho-L-serine => L-Cysteine. O-Phospho-L-serine + Hydrogen sulfide <=> L-Cysteine + Orthophosphate (R07274, EC 2.5.1.47). Catalysed by cysteine synthase: cysK.
  L-Histidinol => L-Histidine. L-Histidinol + 2 NAD+ + H2O <=> L-Histidine + 2 NADH + 2 H+ (R01158, EC 1.1.1.23). Catalysed by histidinol dehydrogenase: hisD.
  L-Leucine <=> 4-Methyl-2-oxopentanoate. L-Leucine + 2-Oxoglutarate <=> 4-Methyl-2-oxopentanoate + L-Glutamate (R01090, EC 2.6.1.42). Catalysed by branched-chain amino acid aminotransferase: ilvE.

The pathway described above: Biosynthesis of amino acids - Neisseria canis
KEGG pathway nci01230
Class: Pathway map

This map presents a modular architecture of the biosynthesis pathways of twenty amino acids, which may be viewed as consisting of the core part and its extensions. The core part is the KEGG module for conversion of three-carbon compounds from glyceraldehyde-3P to pyruvate, together with the pathways around serine and glycine. This KEGG module is the most conserved one in the KEGG MODULE database and is found in almost all the completely sequenced genomes. The extensions are the pathways containing the reaction modules RM001, RM033, RM032, and RM002 for biosynthesis of branched-chain amino acids (left) and basic amino acids (bottom), and the pathways for biosynthesis of histidine and aromatic amino acids (top right). It is interesting to note that the so-called essential amino acids that cannot be synthesized in human and other organisms generally appear in these extensions. Furthermore, the bottom extension of basic amino acids appears to be most divergent containing multiple pathways for lysine biosynthesis and multiple gene sets for arginine biosynthesis.

Modules complete in this genome:
  Valine/isoleucine biosynthesis, pyruvate => valine / 2-oxobutanoate => isoleucine (M00019)
  Cysteine biosynthesis, serine => cysteine (M00021)
  Shikimate pathway, phosphoenolpyruvate + erythrose-4P => chorismate (M00022)
  Tryptophan biosynthesis, chorismate => tryptophan (M00023)
  Phenylalanine biosynthesis, chorismate => phenylpyruvate => phenylalanine (M00024)
  Tyrosine biosynthesis, chorismate => HPP => tyrosine (M00025)
  Histidine biosynthesis, PRPP => histidine (M00026)
  Ornithine biosynthesis, glutamate => ornithine (M00028)
  Citrate cycle, first carbon oxidation, oxaloacetate => 2-oxoglutarate (M00010)
  Glycolysis, core module involving three-carbon compounds (M00002)
  PRPP biosynthesis, ribose-5P => PRPP (M00005)
  Pentose phosphate pathway, non-oxidative phase, fructose-6P => ribose-5P (M00007)
  Proline biosynthesis, glutamate => proline (M00015)
  Lysine biosynthesis, succinyl-DAP pathway, aspartate => lysine (M00016)
  Threonine biosynthesis, aspartate => homoserine => threonine (M00018)
  Isoleucine biosynthesis, threonine => 2-oxobutanoate => isoleucine (M00570)
  Leucine biosynthesis, 2-oxoisovalerate => 2-oxoisocaproate (M00432)
  Arginine biosynthesis, ornithine => arginine (M00844)
